AGORA2 Blautia nov ERR2230067: Exchange/demand reaction
Organism: Blautia nov ERR2230067
120 reactions and 123 genes.

1. Demand for ATP, Cytosolic (DM_atp_c_)
   ATP + H2O => ADP + H+ + phosphate  (cytosol)

2. DNA replication (dreplication)
   => DNA replication  (cytosol)
   Genes: ERR2230067.contigs.RAST.CDS.134 and ERR2230067.contigs.RAST.CDS.461 and ERR2230067.contigs.RAST.CDS.1053 and ERR2230067.contigs.RAST.CDS.1998 and unknown gene and (ERR2230067.contigs.RAST.CDS.1541 or ERR2230067.contigs.RAST.CDS.825 or ERR2230067.contigs.RAST.CDS.1281 or ERR2230067.contigs.RAST.CDS.123 or ERR2230067.contigs.RAST.CDS.628 or ERR2230067.contigs.RAST.CDS.1689) and ERR2230067.contigs.RAST.CDS.987 and ERR2230067.contigs.RAST.CDS.2544 and (ERR2230067.contigs.RAST.CDS.2873 or ERR2230067.contigs.RAST.CDS.582) and (ERR2230067.contigs.RAST.CDS.840 or ERR2230067.contigs.RAST.CDS.338) and (ERR2230067.contigs.RAST.CDS.149 or ERR2230067.contigs.RAST.CDS.64 or ERR2230067.contigs.RAST.CDS.663) and (ERR2230067.contigs.RAST.CDS.696 or ERR2230067.contigs.RAST.CDS.1915) and unknown genes and ERR2230067.contigs.RAST.CDS.2403 and ERR2230067.contigs.RAST.CDS.444 and ERR2230067.contigs.RAST.CDS.460 and (ERR2230067.contigs.RAST.CDS.841 or ERR2230067.contigs.RAST.CDS.337) and (ERR2230067.contigs.RAST.CDS.77 or ERR2230067.contigs.RAST.CDS.1628 or ERR2230067.contigs.RAST.CDS.2769 or ERR2230067.contigs.RAST.CDS.101 or ERR2230067.contigs.RAST.CDS.2684) and (ERR2230067.contigs.RAST.CDS.154 or ERR2230067.contigs.RAST.CDS.702 or ERR2230067.contigs.RAST.CDS.277) and unknown gene and ERR2230067.contigs.RAST.CDS.986 and ERR2230067.contigs.RAST.CDS.2923

3. Protein biosynthesis (pbiosynthesis)
   => Protein biosynthesis  (cytosol)
   Genes: ERR2230067.contigs.RAST.CDS.2335 and ERR2230067.contigs.RAST.CDS.1029 and unknown gene and ERR2230067.contigs.RAST.CDS.2501 and unknown gene and ERR2230067.contigs.RAST.CDS.1794 and ERR2230067.contigs.RAST.CDS.2496 and ERR2230067.contigs.RAST.CDS.76 and ERR2230067.contigs.RAST.CDS.2503 and ERR2230067.contigs.RAST.CDS.12 and ERR2230067.contigs.RAST.CDS.767 and ERR2230067.contigs.RAST.CDS.3003 and ERR2230067.contigs.RAST.CDS.2495 and ERR2230067.contigs.RAST.CDS.869 and ERR2230067.contigs.RAST.CDS.2921 and ERR2230067.contigs.RAST.CDS.1716 and ERR2230067.contigs.RAST.CDS.2252 and ERR2230067.contigs.RAST.CDS.993 and ERR2230067.contigs.RAST.CDS.2510 and ERR2230067.contigs.RAST.CDS.2465 and ERR2230067.contigs.RAST.CDS.2398 and ERR2230067.contigs.RAST.CDS.2234 and ERR2230067.contigs.RAST.CDS.462 and ERR2230067.contigs.RAST.CDS.1448 and ERR2230067.contigs.RAST.CDS.2529 and ERR2230067.contigs.RAST.CDS.2656 and ERR2230067.contigs.RAST.CDS.2512 and ERR2230067.contigs.RAST.CDS.2499 and ERR2230067.contigs.RAST.CDS.1725 and ERR2230067.contigs.RAST.CDS.1715 and ERR2230067.contigs.RAST.CDS.956 and ERR2230067.contigs.RAST.CDS.80 and (ERR2230067.contigs.RAST.CDS.1027 or ERR2230067.contigs.RAST.CDS.2319) and ERR2230067.contigs.RAST.CDS.2511 and ERR2230067.contigs.RAST.CDS.2490 and ERR2230067.contigs.RAST.CDS.2504 and ERR2230067.contigs.RAST.CDS.2657 and ERR2230067.contigs.RAST.CDS.2515 and ERR2230067.contigs.RAST.CDS.581 and ERR2230067.contigs.RAST.CDS.2489 and ERR2230067.contigs.RAST.CDS.2491 and ERR2230067.contigs.RAST.CDS.870 and ERR2230067.contigs.RAST.CDS.2642 and ERR2230067.contigs.RAST.CDS.874 and ERR2230067.contigs.RAST.CDS.992 and (ERR2230067.contigs.RAST.CDS.287 or ERR2230067.contigs.RAST.CDS.1525) and ERR2230067.contigs.RAST.CDS.2493 and ERR2230067.contigs.RAST.CDS.2500 and ERR2230067.contigs.RAST.CDS.2505 and ERR2230067.contigs.RAST.CDS.1726 and ERR2230067.contigs.RAST.CDS.851 and ERR2230067.contigs.RAST.CDS.2889 and ERR2230067.contigs.RAST.CDS.2238 and ERR2230067.contigs.RAST.CDS.509 and ERR2230067.contigs.RAST.CDS.1139 and ERR2230067.contigs.RAST.CDS.2494 and unknown gene and ERR2230067.contigs.RAST.CDS.2326 and ERR2230067.contigs.RAST.CDS.2410 and ERR2230067.contigs.RAST.CDS.2502 and ERR2230067.contigs.RAST.CDS.2485 and ERR2230067.contigs.RAST.CDS.2890 and ERR2230067.contigs.RAST.CDS.2486 and ERR2230067.contigs.RAST.CDS.1028 and ERR2230067.contigs.RAST.CDS.2513 and ERR2230067.contigs.RAST.CDS.2318 and ERR2230067.contigs.RAST.CDS.78 and ERR2230067.contigs.RAST.CDS.1030 and ERR2230067.contigs.RAST.CDS.1792 and ERR2230067.contigs.RAST.CDS.2498 and ERR2230067.contigs.RAST.CDS.994 and ERR2230067.contigs.RAST.CDS.2550 and ERR2230067.contigs.RAST.CDS.2014 and ERR2230067.contigs.RAST.CDS.2497 and ERR2230067.contigs.RAST.CDS.2492 and ERR2230067.contigs.RAST.CDS.2487 and ERR2230067.contigs.RAST.CDS.2488

4. RNA transcription (rtranscription)
   => RNA transcription  (cytosol)
   Genes: ERR2230067.contigs.RAST.CDS.2514 and ERR2230067.contigs.RAST.CDS.826 and ERR2230067.contigs.RAST.CDS.843 and unknown genes and ERR2230067.contigs.RAST.CDS.679 and ERR2230067.contigs.RAST.CDS.1724 and ERR2230067.contigs.RAST.CDS.2413 and ERR2230067.contigs.RAST.CDS.2540 and ERR2230067.contigs.RAST.CDS.1723 and ERR2230067.contigs.RAST.CDS.392 and ERR2230067.contigs.RAST.CDS.463 and ERR2230067.contigs.RAST.CDS.2402

Boundary reactions, cytosol, leaves the system: 4-Hydroxy-benzyl alcohol; 5-deoxyribose; Biotin.

Boundary reactions, cytosol, both ways: 4,5-dihydroxy-2,3-pentanedione; Produced biomass; Peptidoglycan polymer (n-1 subunits).

Boundary reactions, extracellular space, both ways: meso-2,6-Diaminoheptanedioate; Acetate; Acetaldehyde; N-acetyl-D-glucosamine; Adenosylcobalamin; D-alanine; L-alanine; L-alanyl-L-aspartate; L-alanyl-L-glutamine; L-alanyl-L-glutamate; L-alanylglycine; L-alanyl-L-histidine; L-alanyl-L-leucine; L-alanyl-L-threonine; Allantoin; L-arabinose; Arbutin; Biotin; calcium(2+); Cob(I)alamin; Cob(II)alamin; Cadmium; L-cysteinylglycine; Chloride; Carbon dioxide; Co2+; chromate; cytosine; Cu2+; Dextrin; 2-deoxy-D-ribose; Ethanol; Fe2+; Fe3+; Folate; Formate; D-Fructose; Fumarate; D-Galactose; galactitol; D-Glucosamine; D-glucose; L-glutamine; L-glutamate; Glycyl-L-asparagine; Glycyl-L-aspartate; Gly-Cys; Glycyl-L-glutamine; Glycyl-L-glutamate; Glycylleucine; Glycyl-L-methionine; Glycylphenylalanine; Glycylproline; Glycyl-L-tyrosine; proton; Hydrogen; Water; Hg2+; L-histidine; Hypoxanthine; L-isoleucine; potassium; D-lactate; L-lactate; L-leucine; Maltose; Maltohexaose; maltotriose; D-Mannose; D-Methionine; L-methionine; L-methionyl-L-alanine; L-methionine-R-sulfoxide; L-Methionine Sulfoxide; magnesium; Mn2+; D-Mannitol; Menaquinone 7; Sodium; Ammonium; Nitrite; O2; octadecanoate (n-C18:0); Lead; L-phenylalanine; Protoheme; hydrogenphosphate; (R)-Pantothenate; L-proline; Putrescine; D-ribose; Riboflavin; Salicin; D-glucitol; L-serine; Siroheme; sulfate; Spermidine; Stachyose; Succinate; Sucrose; Thiamin; Trehalose; thiosulfate(2-); L-tyrosine; uracil; L-valine; Xanthine; aldehydo-D-xylose; Zinc.

Genes: ERR2230067.contigs.RAST.CDS.134, ERR2230067.contigs.RAST.CDS.461, ERR2230067.contigs.RAST.CDS.1053, ERR2230067.contigs.RAST.CDS.1998, ERR2230067.contigs.RAST.CDS.1541, ERR2230067.contigs.RAST.CDS.825, ERR2230067.contigs.RAST.CDS.1281, ERR2230067.contigs.RAST.CDS.123, ERR2230067.contigs.RAST.CDS.628, ERR2230067.contigs.RAST.CDS.1689, ERR2230067.contigs.RAST.CDS.987, ERR2230067.contigs.RAST.CDS.2544, ERR2230067.contigs.RAST.CDS.2873, ERR2230067.contigs.RAST.CDS.582, ERR2230067.contigs.RAST.CDS.840, ERR2230067.contigs.RAST.CDS.338, ERR2230067.contigs.RAST.CDS.149, ERR2230067.contigs.RAST.CDS.64, ERR2230067.contigs.RAST.CDS.663, ERR2230067.contigs.RAST.CDS.696, ERR2230067.contigs.RAST.CDS.1915, ERR2230067.contigs.RAST.CDS.2403, ERR2230067.contigs.RAST.CDS.444, ERR2230067.contigs.RAST.CDS.460, ERR2230067.contigs.RAST.CDS.841, ERR2230067.contigs.RAST.CDS.337, ERR2230067.contigs.RAST.CDS.77, ERR2230067.contigs.RAST.CDS.1628, ERR2230067.contigs.RAST.CDS.2769, ERR2230067.contigs.RAST.CDS.101, ERR2230067.contigs.RAST.CDS.2684, ERR2230067.contigs.RAST.CDS.154, ERR2230067.contigs.RAST.CDS.702, ERR2230067.contigs.RAST.CDS.277, ERR2230067.contigs.RAST.CDS.986, ERR2230067.contigs.RAST.CDS.2923, ERR2230067.contigs.RAST.CDS.2335, ERR2230067.contigs.RAST.CDS.1029, ERR2230067.contigs.RAST.CDS.2501, ERR2230067.contigs.RAST.CDS.1794, ERR2230067.contigs.RAST.CDS.2496, ERR2230067.contigs.RAST.CDS.76, ERR2230067.contigs.RAST.CDS.2503, ERR2230067.contigs.RAST.CDS.12, ERR2230067.contigs.RAST.CDS.767, ERR2230067.contigs.RAST.CDS.3003, ERR2230067.contigs.RAST.CDS.2495, ERR2230067.contigs.RAST.CDS.869, ERR2230067.contigs.RAST.CDS.2921, ERR2230067.contigs.RAST.CDS.1716, ERR2230067.contigs.RAST.CDS.2252, ERR2230067.contigs.RAST.CDS.993, ERR2230067.contigs.RAST.CDS.2510, ERR2230067.contigs.RAST.CDS.2465, ERR2230067.contigs.RAST.CDS.2398, ERR2230067.contigs.RAST.CDS.2234, ERR2230067.contigs.RAST.CDS.462, ERR2230067.contigs.RAST.CDS.1448, ERR2230067.contigs.RAST.CDS.2529, ERR2230067.contigs.RAST.CDS.2656, ERR2230067.contigs.RAST.CDS.2512, ERR2230067.contigs.RAST.CDS.2499, ERR2230067.contigs.RAST.CDS.1725, ERR2230067.contigs.RAST.CDS.1715, ERR2230067.contigs.RAST.CDS.956, ERR2230067.contigs.RAST.CDS.80, ERR2230067.contigs.RAST.CDS.1027, ERR2230067.contigs.RAST.CDS.2319, ERR2230067.contigs.RAST.CDS.2511, ERR2230067.contigs.RAST.CDS.2490, ERR2230067.contigs.RAST.CDS.2504, ERR2230067.contigs.RAST.CDS.2657, ERR2230067.contigs.RAST.CDS.2515, ERR2230067.contigs.RAST.CDS.581, ERR2230067.contigs.RAST.CDS.2489, ERR2230067.contigs.RAST.CDS.2491, ERR2230067.contigs.RAST.CDS.870, ERR2230067.contigs.RAST.CDS.2642, ERR2230067.contigs.RAST.CDS.874, ERR2230067.contigs.RAST.CDS.992, ERR2230067.contigs.RAST.CDS.287, ERR2230067.contigs.RAST.CDS.1525, ERR2230067.contigs.RAST.CDS.2493, ERR2230067.contigs.RAST.CDS.2500, ERR2230067.contigs.RAST.CDS.2505, ERR2230067.contigs.RAST.CDS.1726, ERR2230067.contigs.RAST.CDS.851, ERR2230067.contigs.RAST.CDS.2889, ERR2230067.contigs.RAST.CDS.2238, ERR2230067.contigs.RAST.CDS.509, ERR2230067.contigs.RAST.CDS.1139, ERR2230067.contigs.RAST.CDS.2494, ERR2230067.contigs.RAST.CDS.2326, ERR2230067.contigs.RAST.CDS.2410, ERR2230067.contigs.RAST.CDS.2502, ERR2230067.contigs.RAST.CDS.2485, ERR2230067.contigs.RAST.CDS.2890, ERR2230067.contigs.RAST.CDS.2486, ERR2230067.contigs.RAST.CDS.1028, ERR2230067.contigs.RAST.CDS.2513, ERR2230067.contigs.RAST.CDS.2318, ERR2230067.contigs.RAST.CDS.78, ERR2230067.contigs.RAST.CDS.1030, ERR2230067.contigs.RAST.CDS.1792, ERR2230067.contigs.RAST.CDS.2498, ERR2230067.contigs.RAST.CDS.994, ERR2230067.contigs.RAST.CDS.2550, ERR2230067.contigs.RAST.CDS.2014, ERR2230067.contigs.RAST.CDS.2497, ERR2230067.contigs.RAST.CDS.2492, ERR2230067.contigs.RAST.CDS.2487, ERR2230067.contigs.RAST.CDS.2488, ERR2230067.contigs.RAST.CDS.2514, ERR2230067.contigs.RAST.CDS.826, ERR2230067.contigs.RAST.CDS.843, ERR2230067.contigs.RAST.CDS.679, ERR2230067.contigs.RAST.CDS.1724, ERR2230067.contigs.RAST.CDS.2413, ERR2230067.contigs.RAST.CDS.2540, ERR2230067.contigs.RAST.CDS.1723, ERR2230067.contigs.RAST.CDS.392, ERR2230067.contigs.RAST.CDS.463, ERR2230067.contigs.RAST.CDS.2402